Organism: Bos taurus
Category: Metabolite Pathway / Metabolic
Propagated by homology from SMP0018045

Summary
A triglyceride (TG, triacylglycerol, TAG, or triacylglyceride) is an ester derived from glycerol and three fatty acids. Triglycerides are the main constituents of body fat in humans and other animals, as well as vegetable fat. They are also present in the blood to enable the bidirectional transference of adipose fat and blood glucose from the liver, and are a major component of human skin oils. (Wikipedia) De novo biosynthesis of triglycerides is also known as the phosphatidic acid pathway, and it is mainly associated with the liver and adipose tissue. All membrane-localized enzymes are coloured dark green in the image. First, dihydroxyacetone phosphate (or glycerone phosphate) from glycolysis is used by the cytosolic enzyme glycerol-3-phosphate dehydrogenase [NAD(+)] to synthesize sn-glycerol 3-phosphate. Second, the mitochondrial outer membrane enzyme glycerol-3-phosphate acyltransferase esterifies an acyl-group to the sn-1 position of sn-glycerol 3-phosphate to form 1-acyl-sn-glycerol 3-phosphate (lysophosphatidic acid or LPA). The next three steps are localized to the endoplasmic reticulum membrane. The enzyme 1-acyl-sn-glycerol-3-phosphate acyltransferase converts LPA into phosphatidic acid (1,2-diacyl-sn-glycerol 3-phosphate) by esterifying an acyl-group to the sn-2 position of the glycerol backbone. Next, magnesium-dependent phosphatidate phosphatase catalyzes the conversion of phosphatidic acid into diacylglycerol. Last, the enzyme diacylglycerol O-acyltransferase synthesizes triacylglycerol from diacylglycerol and a fatty acyl-CoA.

Proteins
Glycerol-3-phosphate dehydrogenase [NAD(+)], cytoplasmic (GPD1, Q5EA88)

Metabolites
Adrenoyl-CoA; Coenzyme A; DG(16:0/22:4(7Z,10Z,13Z,16Z)/0:0); Dihydroxyacetone phosphate; Glycerol 3-phosphate; Hydrogen Ion; LysoPA(16:0/0:0); NAD; NADH; PA(16:0/22:4(7Z,10Z,13Z,16Z)); Phosphate; TG(16:0/22:4(7Z,10Z,13Z,16Z)/16:0); Water

Reactions among these elements
1. Dihydroxyacetone phosphate + NADH => Glycerol 3-phosphate + NAD; catalysed by Glycerol-3-phosphate dehydrogenase [NAD(+)], cytoplasmic (GPD1)
2. LysoPA(16:0/0:0) + Adrenoyl-CoA => Coenzyme A + PA(16:0/22:4(7Z,10Z,13Z,16Z)); catalysed by 1-Acyl-sn-glycerol-3-phosphate acyltransferase (AGPAT1)
3. PA(16:0/22:4(7Z,10Z,13Z,16Z)) + Water => DG(16:0/22:4(7Z,10Z,13Z,16Z)/0:0) + Phosphate; catalysed by Phosphatidate phosphatase

References
PMID 16305752, PMID 16276094, PMID 11860120, PMID 19393038, PMID 11827942, PMID 12077321

Pathway: De Novo Triacylglycerol Biosynthesis TG(16:0/22:4(7Z,10Z,13Z,16Z)/16:0) (SMP0152033)